AGORA2 Escherichia coli KTE40: Vitamin B6 metabolism
Organism: Escherichia coli KTE40
14 reactions and 19 genes.

1. Erythrose 4-phosphate dehydrogenase (E4PD), EC 1.2.1.72
   D-Erythrose 4-phosphate + Water + Nicotinamide adenine dinucleotide <=> 4-Phospho-D-erythronate + 2 proton + Nicotinamide adenine dinucleotide - reduced  (cytosol)
   Genes: 1169357.3.1622.peg
   MetaNetX MNXR1822

2. Erythronate 4-phosphate (4per) dehydrogenase (PERD), EC 1.1.1.290
   4-Phospho-D-erythronate + Nicotinamide adenine dinucleotide <=> proton + Nicotinamide adenine dinucleotide - reduced + 2-Oxo-3-hydroxy-4-phosphobutanoate  (cytosol)
   Genes: 1169357.3.2428_3.peg or 1169357.3.4901_4.peg
   MetaNetX MNXR4160

3. O-Phospho-4-hydroxy-L-threonine:2-oxoglutarate aminotransferase (OHPBAT), EC 2.6.1.52
   L-glutamate + 2-Oxo-3-hydroxy-4-phosphobutanoate <=> 2-Oxoglutarate + O-Phospho-4-hydroxy-L-threonine  (cytosol)
   Genes: 1169357.3.867.peg
   MetaNetX MNXR32039

4. 4-Hydroxy-L-threonine synthase (4HTHRS), EC 4.2.3.1
   Water + O-Phospho-4-hydroxy-L-threonine => 4-Hydroxy-L-threonine + hydrogenphosphate  (cytosol)
   Genes: WGA_RS14335 or WP_000781074.1
   MetaNetX MNXR239

5. NAD-dependent threonine 4-phosphate dehydrogenase (PHTHRDH), EC 1.1.1.262
   Nicotinamide adenine dinucleotide + O-Phospho-4-hydroxy-L-threonine <=> 2-Amino-3-oxo-4-phosphonooxybutyrate + proton + Nicotinamide adenine dinucleotide - reduced  (cytosol)
   Genes: 1169357.3.4567_6.peg
   MetaNetX MNXR85368

6. 4-hydroxythreonine-4-phosphate dehydrogenase (AMOPBHL), EC 1.1.1.262
   2-Amino-3-oxo-4-phosphonooxybutyrate + proton => 3-Amino-2-oxopropyl phosphate + Carbon dioxide  (cytosol)
   Genes: WP_000241259.1 or WGA_RS14125
   MetaNetX MNXR85587

7. pyridoxine 5-phosphate synthase (PDX5PSYN), EC 2.6.99.2
   3-Amino-2-oxopropyl phosphate + 1-deoxy-D-xylulose 5-phosphate => 2 Water + proton + Pyridoxine 5-phosphate + hydrogenphosphate  (cytosol)
   Genes: 1169357.3.2657.peg
   MetaNetX MNXR8716

8. Pyridoxine 5-Phosphate Oxidase (PDX5PO), EC 1.4.3.5
   O2 + Pyridoxine 5-phosphate => Hydrogen peroxide + Pyridoxal 5-phosphate  (cytosol)
   Genes: 1169357.3.1693.peg
   MetaNetX MNXR4138

9. pyridoxine 5-phosphate oxidase (anaerboic (PDX5PO2), EC 1.4.3.5
   Nicotinamide adenine dinucleotide + Pyridoxine 5-phosphate => proton + Nicotinamide adenine dinucleotide - reduced + Pyridoxal 5-phosphate  (cytosol)

10. 4-(phosphonooxy)threonine:NAD oxidoreductase (POTOR)
   Nicotinamide adenine dinucleotide + O-Phospho-4-hydroxy-L-threonine <=> 3-Amino-2-oxopropyl phosphate + Carbon dioxide + Nicotinamide adenine dinucleotide - reduced  (cytosol)
   Genes: WP_000241259.1 or WGA_RS14125

11. Pyridoxamine Kinase (PYDAMK), EC 2.7.1.35
   ATP + Pyridoxamine => ADP + proton + Pyridoxamine 5-phosphate  (cytosol)
   Genes: (WP_000789751.1 or WGA_RS00835 or WGA_RS04650) or (WGA_RS14340 or WP_000241662.1)
   Rhea 25107; KEGG R02493; MetaNetX MNXR103357

12. Pyridoxamine 5-Phosphate Oxidase (PYAM5POr), EC 1.4.3.5
   Water + O2 + Pyridoxamine 5-phosphate => Hydrogen peroxide + Ammonium + Pyridoxal 5-phosphate  (cytosol)
   Genes: WGA_RS04640
   MetaNetX MNXR84084

13. Pyridoxal Kinase (PYDXK), EC 2.7.1.35
   ATP + Pyridoxal => ADP + proton + Pyridoxal 5-phosphate  (cytosol)
   Genes: 1169357.3.1691_11.peg or 1169357.3.2510_11.peg
   Rhea 10227; KEGG R00174; MetaNetX MNXR103361

14. Pyridoxine Kinase (PYDXNK), EC 2.7.1.35
   ATP + Pyridoxine => ADP + proton + Pyridoxine 5-phosphate  (cytosol)
   Genes: (WGA_RS04650 or WGA_RS00835 or WP_000789751.1) or (WP_000241662.1 or WGA_RS14340)
   Rhea 25111; KEGG R01909; MetaNetX MNXR103362

Genes: WGA_RS14335, WP_000781074.1, WP_000241259.1, WGA_RS14125, 1169357.3.1622.peg, 1169357.3.867.peg, 1169357.3.1693.peg, 1169357.3.2657.peg, 1169357.3.2428_3.peg, 1169357.3.4901_4.peg, 1169357.3.4567_6.peg, WGA_RS04640, WP_000789751.1, WGA_RS00835, WGA_RS04650, WGA_RS14340, WP_000241662.1, 1169357.3.1691_11.peg, 1169357.3.2510_11.peg